Gluconeogenesis in Pseudomonas putida KT2440
Subsystem of Published model iJN746, a genome-scale metabolic model of Pseudomonas putida KT2440. It holds 2 reactions and 2 genes.
The model file names no subsystems; reactions are grouped by the subsystem or pathway that their identifiers have in BiGG, VMH, KEGG or MetaCyc, so a group may be only a fragment of its pathway.

1. pyruvate dehydrogenase (lipoamide) (PDHa), EC 1.2.4.1
   H+ + Lipoamide + Pyruvate => S-Acetyldihydrolipoamide + CO2  (cytosol)
   Genes: PP_0339

2. pyruvate dehydrogenase (dihydrolipoamide) reversible (PDHbr), EC 2.3.1.12, 2.3.1.168
   S-Acetyldihydrolipoamide + CoA <=> Acetyl-CoA + Dihydrolipoamide  (cytosol)
   Genes: PP_0338